Pyrimidine metabolism in Sutterella sp. KLE1602
Subsystem of 1574262.0 (lanl/friendlyNets), a genome-scale metabolic model of Sutterella sp. KLE1602. It holds 35 reactions and 29 genes.
The model file names no subsystems; reactions are grouped by the subsystem or pathway that their identifiers have in BiGG, VMH, KEGG or MetaCyc, so a group may be only a fragment of its pathway.

- ATP + CMP + H+ <=> ADP + CDP in the cytosol. ATP:CMP phosphotransferase (EC 2.7.4.14, 2.7.4.25), encoded by WP_005437295.1.
- CDP + trdrd => H2O + dCDP + trdox in the cytosol. 2'-Deoxycytidine diphosphate:oxidized-thioredoxin 2'-oxidoreductase (EC 1.17.4.1), encoded by WP_062334598.1 or WP_062334595.1.
- dCDP + ATP <=> dCTP + ADP in the cytosol. ATP:dCDP phosphotransferase (EC 2.7.4.6), encoded by WP_005433485.1.
- dCMP + ATP + H+ <=> ADP + dCDP in the cytosol. ATP:dCMP phosphotransferase (EC 2.7.4.14, 2.7.4.25), encoded by WP_005437295.1.
- NADPH + H+ + trdox <=> NADP + trdrd in the cytosol. NADPH:oxidized-thioredoxin oxidoreductase (EC 1.6.4.5, 1.8.1.9), encoded by WP_005433794.1 or WP_062333797.1.
- trdrd + CTP => trdox + H2O + dCTP in the cytosol. 2'-Deoxyuridine 5'-triphosphate:oxydized-thioredoxin 2'-oxidoreductase (EC 1.17.4.2), encoded by WP_005432977.1 or WP_062330686.1 or WP_038006118.1.
- UTP + trdrd => H2O + dUTP + trdox in the cytosol. 2'-Deoxyuridine 5'-triphosphate:oxydized-thioredoxin 2'-oxidoreductase (EC 1.17.4.2), encoded by WP_005432977.1 or WP_062330686.1 or WP_038006118.1.
- dUDP + ATP <=> dUTP + ADP in the cytosol. ATP:dUDP phosphotransferase (EC 2.7.4.6), encoded by WP_005433485.1.
- H2O + dUTP => PPi + 2 H+ + dUMP in the cytosol. dUTP nucleotidohydrolase (EC 3.6.1.19, 3.6.1.23), encoded by WP_005435627.1.
- dUMP + ATP + H+ <=> ADP + dUDP in the cytosol. ATP:dUMP phosphotransferase (EC 2.7.4.4, 2.7.4.9), encoded by WP_005436444.1.
- H2O + dUMP => Deoxyuridine + Phosphate in the cytosol. 2'-Deoxyuridine 5'-monophosphate phosphohydrolase (EC 3.1.3.5), encoded by WP_005433979.1 or WP_062334175.1 or WP_005434130.1 or WP_062334175.1.
- 5-10-Methylenetetrahydrofolate + dUMP => dTMP + Dihydrofolate in the cytosol. 5,10-Methylenetetrahydrofolate:dUMP C-methyltransferase (EC 2.1.1.45), encoded by WP_005433219.1.
- dTMP + H2O => Thymidine + Phosphate in the cytosol. Thymidylate 5'-phosphohydrolase (EC 3.1.3.35, 3.1.3.5), encoded by WP_062334175.1 or WP_005433979.1 or WP_005434130.1.
- ATP + H+ + dTMP <=> ADP + dTDP in the cytosol. ATP:dTMP phosphotransferase (EC 2.7.4.12, 2.7.4.13, 2.7.4.9), encoded by WP_005436444.1.
- ATP + dTDP <=> ADP + TTP in the cytosol. ATP:dTDP phosphotransferase (EC 2.7.4.6), encoded by WP_005433485.1.
- UDP + trdrd => H2O + dUDP + trdox in the cytosol. 2'-Deoxyuridine 5'-diphosphate:oxidized-thioredoxin 2'-oxidoreductase (EC 1.17.4.1), encoded by WP_062334598.1 or WP_062334595.1.
- ATP + CDP <=> ADP + CTP in the cytosol. ATP:CDP phosphotransferase (EC 2.7.4.6), encoded by WP_005433485.1.
- 3-Ureidopropanoate + H2O + 2 H+ => CO2 + NH3 + beta-Alanine in the cytosol. N-Carbamoyl-beta-alanine amidohydrolase (EC 3.5.1.6), encoded by WP_062331845.1 or WP_062331930.1.
- 2'-Deoxy-5-hydroxymethylcytidine-5'-diphosphate + ATP => 2'-Deoxy-5-hydroxymethylcytidine-5'-triphosphate + ADP in the cytosol. ATP:2'-deoxy-5-hydroxymethylcytidine-5'-diphosphate phosphotransferase (EC 2.7.4.6), encoded by WP_005433485.1.
- H2O + dCMP => Deoxycytidine + Phosphate in the cytosol. 2'-Deoxycytidine 5'-monophosphate phosphohydrolase (EC 3.1.3.-, 3.1.3.5), encoded by WP_005433979.1 or WP_062334175.1 or WP_005434130.1.
- Cytosine + H2O + H+ => Uracil + NH3 in the cytosol. Cytosine aminohydrolase (EC 3.5.4.1), encoded by WP_005434786.1.
- Uracil + ribose-5-phosphate => Pseudouridine 5'-phosphate + H2O in the cytosol. uracil hydro-lyase (adding D-ribose 5-phosphate;pseudouridine-5'-phosphate-forming) (EC 3.2.-.-, 4.2.1.70), encoded by WP_062334259.1 or WP_062332811.1.
- Uracil + PRPP => PPi + H+ + UMP in the cytosol. UMP:diphosphate phospho-alpha-D-ribosyltransferase (EC 2.4.2.9), encoded by WP_005433652.1.
- H2O + UMP => Uridine + Phosphate in the cytosol. Uridine 5'-monophosphate phosphohydrolase (EC 3.1.3.5), encoded by WP_062334175.1 or WP_005433979.1 or WP_005434130.1.
- ATP + H+ + UMP <=> ADP + UDP in the cytosol. ATP:UMP phosphotransferase (EC 2.7.4.14, 2.7.4.22, 2.7.4.4), encoded by WP_005434971.1.
- PRPP + Orotate => PPi + H+ + Orotidylic acid in the cytosol. Orotidine-5'-phosphate:diphosphate phospho-alpha-D-ribosyl-transferase (EC 2.4.2.10), encoded by WP_038006341.1 or WP_005434787.1.
- Orotidylic acid + H+ => UMP + CO2 in the cytosol. orotidine-5'-phosphate carboxy-lyase (UMP-forming) (EC 4.1.1.23), encoded by WP_062333536.1.
- H2O + S-Dihydroorotate <=> N-Carbamoyl-L-aspartate + H+ in the cytosol. (S)-Dihydroorotate amidohydrolase (EC 3.5.2.3), encoded by WP_062331713.1.
- H2O + CMP => Cytidine + Phosphate in the cytosol. Cytidine-5'-monophosphate phosphohydrolase (EC 3.1.3.5, 3.1.3.91), encoded by WP_062334175.1 or WP_005434130.1 or WP_005433979.1.
- 5-Methylcytosine + H2O + H+ => Thymine + NH3 in the cytosol. 5-Methylcytosine aminohydrolase (EC 3.5.4.1), encoded by WP_005434786.1.
- H2O + 2 ATP + L-Glutamine + H2CO3 => 2 ADP + Phosphate + L-Glutamate + 2 H+ + Carbamoylphosphate in the cytosol. hydrogen-carbonate:L-glutamine amido-ligase (ADP-forming, carbamate-phosphorylating) (EC 6.3.5.5), encoded by WP_062333785.1 and WP_005437321.1.
- 3-Ureidoisobutyrate + H2O + 2 H+ => 3-Aminoisobutanoate + CO2 + NH3 in the cytosol. 3-Ureidoisobutyrate amidohydrolase (EC 3.5.1.6), encoded by WP_062331845.1 or WP_062331930.1.
- ATP + UDP <=> ADP + UTP in the cytosol. ATP:UDP phosphotransferase (EC 2.7.4.6), encoded by WP_005433485.1.
- H2O + ATP + L-Glutamine + UTP => ADP + Phosphate + L-Glutamate + CTP + 2 H+ in the cytosol. UTP:L-glutamine amido-ligase (ADP-forming) (EC 6.3.4.2), encoded by WP_005435754.1.
- ATP + NH3 + UTP => ADP + Phosphate + CTP + 2 H+ in the cytosol. UTP:ammonia ligase(ADP-forming) (EC 6.3.4.2), encoded by WP_005435754.1.

Genes: WP_005437295.1, WP_005433485.1, WP_062331845.1, WP_062331930.1, WP_005433979.1, WP_062334175.1, WP_005434130.1, WP_005432977.1, WP_062330686.1, WP_038006118.1, WP_062333536.1, WP_005434786.1, WP_038006341.1, WP_005434787.1, WP_062331713.1, WP_062334259.1, WP_062332811.1, WP_005433652.1, WP_005435754.1, WP_062333785.1, WP_005437321.1, WP_005436444.1, WP_062334598.1, WP_062334595.1, WP_005434971.1, WP_005435627.1, WP_005433794.1, WP_062333797.1, WP_005433219.1